AGORA2 Streptococcus pneumoniae GA58581: Pyrimidine synthesis
Organism: Streptococcus pneumoniae GA58581
22 reactions and 15 genes.

1. Carbamoyl-Phosphate Synthase (Glutamine-Hydrolysing), EC 6.3.5.5
   2 ATP + L-glutamine + H2O + Bicarbonate => 2 ADP + Carbamoyl phosphate + L-glutamate + 2 H+ + phosphate  (cytosol)
   Genes: 1105118.3.869_1.peg or 1105118.3.870_4.peg

2. aspartate carbamoyltransferase, EC 2.1.3.2
   L-aspartate + Carbamoyl phosphate => N-Carbamoyl-L-aspartate + H+ + phosphate  (cytosol)
   Genes: 1105118.3.871_5.peg

3. Dihydroorotase, EC 3.5.2.3
   (S)-dihydroorotate + H2O <=> N-Carbamoyl-L-aspartate + H+  (cytosol)
   Genes: 1105118.3.556_6.peg

4. CTP Synthase (Glutamine), EC 6.3.4.2
   ATP + L-glutamine + H2O + UTP => ADP + CTP + L-glutamate + 2 H+ + phosphate  (cytosol)
   Genes: 1105118.3.1844_19.peg

5. Fumarate dependent DHORD, EC 1.3.98.1
   (S)-dihydroorotate + Fumarate => Orotate + Succinate  (cytosol)
   Genes: 1105118.3.2109_9.peg

6. Orotidine-5-phosphate pyrophosphate phosphoribosyltransferase, EC 2.4.2.10
   Orotate + 5-Phospho-alpha-D-ribose 1-diphosphate => Orotidine 5-phosphate + Diphosphate  (cytosol)
   Genes: 1105118.3.2048_13.peg

7. Orotidine-5-Phosphate Decarboxylase, EC 4.1.1.23
   H+ + Orotidine 5-phosphate => CO2 + UMP  (cytosol)
   Genes: 1105118.3.2047_14.peg

8. Uridine Kinase (ATP:Uridine), EC 2.7.1.213, 2.7.1.48
   ATP + Uridine => ADP + H+ + UMP  (cytosol)
   Genes: CN59_RS06055

9. cytidine kinase (dCTP:Cytidine), EC 2.7.1.48
   Cytidine + dCTP => CMP + dCDP + H+  (cytosol)
   Genes: CN59_RS06055

10. cytidine kinase (dUTP:Cytidine), EC 2.7.1.48
   Cytidine + dUTP => CMP + dUDP + H+  (cytosol)
   Genes: CN59_RS06055

11. cytidine kinase (dATP:Cytidine), EC 2.7.1.48
   Cytidine + dATP => CMP + dADP + H+  (cytosol)
   Genes: CN59_RS06055

12. cytidine kinase (dGTP:Cytidine), EC 2.7.1.48
   Cytidine + dGTP => CMP + dGDP + H+  (cytosol)
   Genes: CN59_RS06055

13. cytidine kinase (dTTP:Cytidine), EC 2.7.1.48
   Cytidine + dTTP => CMP + dTDP + H+  (cytosol)
   Genes: CN59_RS06055

14. uridine kinase (GTP:Uridine), EC 2.7.1.48
   GTP + Uridine => GDP + H+ + UMP  (cytosol)
   Genes: CN59_RS06055

15. uridine kinase (ITP:Uridine), EC 2.7.1.48
   ITP(3-) + Uridine => H+ + IDP(3-) + UMP  (cytosol)
   Genes: CN59_RS06055

16. uridine kinase (UTP:Uridine), EC 2.7.1.48
   Uridine + UTP => H+ + UDP + UMP  (cytosol)
   Genes: CN59_RS06055

17. uridine kinase (dCTP:Uridine), EC 2.7.1.48
   dCTP + Uridine => dCDP + H+ + UMP  (cytosol)
   Genes: CN59_RS06055

18. uridine kinase (dUTP:Uridine), EC 2.7.1.48
   dUTP + Uridine => dUDP + H+ + UMP  (cytosol)
   Genes: CN59_RS06055

19. uridine kinase (dATP:Uridine), EC 2.7.1.48
   dATP + Uridine => dADP + H+ + UMP  (cytosol)
   Genes: CN59_RS06055

20. uridine kinase (dGTP:Uridine), EC 2.7.1.48
   dGTP + Uridine => dGDP + H+ + UMP  (cytosol)
   Genes: CN59_RS06055

21. uridine kinase (dTTP:Uridine), EC 2.7.1.48
   dTTP + Uridine => dTDP + H+ + UMP  (cytosol)
   Genes: CN59_RS06055

22. yUMP synthetase, EC 4.2.1.70
   alpha-D-Ribose 5-phosphate + uracil <=> H2O + Pseudouridine 5-phosphate  (cytosol)
   Genes: (CN59_RS06065 and CN59_RS08690) or ((CN59_RS04510 or CN59_RS13090) and CN59_RS06965 and unknown genes and CN59_RS10005)

Genes: 1105118.3.871_5.peg, 1105118.3.869_1.peg, 1105118.3.870_4.peg, 1105118.3.1844_19.peg, 1105118.3.2109_9.peg, 1105118.3.556_6.peg, 1105118.3.2047_14.peg, 1105118.3.2048_13.peg, CN59_RS06055, CN59_RS06065, CN59_RS08690, CN59_RS04510, CN59_RS13090, CN59_RS06965, CN59_RS10005